Gut microbiome atlas model msp_1259c: Drug metabolism - other enzymes
Organism: Clostridiales bacterium S5-A14a (metagenomic species pangenome msp_1259c)
10 reactions.
The model file names no subsystems; reactions are grouped by the subsystem or pathway that their identifiers have in BiGG, VMH, KEGG or MetaCyc, so a group may be only a fragment of its pathway.

1. 5'-deoxy-5-fluorocytidine aminohydrolase, EC 3.5.4.5
   NH3 + Doxifluridine -> H2O + H+ + 5'-Deoxy-5-fluorocytidine  (cytosol)

2. 5-fluorouridine:phosphate alpha-D-ribosyltransferase, EC 2.4.2.3
   Ribose 1-phosphate + 5-FU <-> Phosphate + H+ + 5-Fluorouridine  (cytosol)

3. ATP:5-fluorouridine 5'-phosphotransferase, EC 2.7.1.48
   ATP + 5-Fluorouridine <-> ADP + 5-Fluorouridine monophosphate  (cytosol)

4. 5-fluorouridine monophosphate:diphosphate, EC 2.4.2.10
   PRPP + 5-FU -> PPi + 5-Fluorouridine monophosphate  (cytosol)

5. ATP:5-fluorodeoxyuridine 5'-phosphotransferase, EC 2.7.1.21
   ATP + Floxuridine -> ADP + 5-Fluorodeoxyuridine monophosphate  (cytosol)

6. 6-thioinosine 5'-monophosphate:diphosphate, EC 2.4.2.8
   PRPP + Mercaptopurine <-> PPi + 6-Thioinosine 5'-monophosphate  (cytosol)

7. 6-thioinosine 5'-monophosphate:NAD+ oxidoreductase, EC 1.1.1.205
   H2O + NAD + 6-Thioinosine 5'-monophosphate <-> NADH + H+ + 6-Thioxanthine 5'-monophosphate  (cytosol)

8. 6-methylthiopurine 5'-monophosphate ribonucleotide:diphosphate, EC 2.4.2.8
   PRPP + 6-Methylmercaptopurine -> PPi + 6-Methylthioinosine-5'-monophosphate  (cytosol)

9. 6-thioguanosine monophosphate:diphosphate, EC 2.4.2.8
   PRPP + Thioguanine <-> PPi + 6-Thioguanosine monophosphate  (cytosol)

10. 6-thioxanthine 5'-monophosphate:L-glutamine amido-ligase, EC 6.3.5.2
   PPi + AMP + L-Glutamate + H+ + 6-Thioguanosine monophosphate -> H2O + ATP + L-Glutamine + 6-Thioxanthine 5'-monophosphate  (cytosol)